Energy Metabolism in an organism or community that the file does not name
Subsystem of SRR9220134.asm1 (Gibbons-Lab/2021_microbiome_course_data), a genome-scale metabolic model of an organism or community that the file does not name. It holds 7 reactions and 15 genes.
The model file names no subsystems; reactions are grouped by the subsystem or pathway that their identifiers have in BiGG, VMH, KEGG or MetaCyc, so a group may be only a fragment of its pathway.

1. Cytochrome-c oxidase (2 protons translocated) periplasm (CYOO2pp), EC 1.9.3.1
   2 Ferrocytochrome C [cytosol] + 4 H+ [cytosol] + 0.5 O2 [cytosol] -> 2 Ferricytochrome c [cytosol] + H2O [cytosol] + 2 H+ [periplasm]
   Genes: k141_207_13 and k141_207_14
   MetaNetX MNXR138189

2. Cytochrome b Cytochrome c electron transfer (CYTBCYTC)
   Ferricytochrome c + Ferrocytochrome c C42H53FeN8O6S2 <-> Ferricytochrome b + Ferrocytochrome C  (cytosol)
   Genes: k141_200_2
   MetaNetX MNXR138199

3. Cytochrome b Menaquinone oxidoreductase (CYTBMQOR2pp)
   2 Ferricytochrome b [cytosol] + Menaquinol 8 [cytosol] -> 2 Ferrocytochrome c C42H53FeN8O6S2 [cytosol] + 2 H+ [periplasm] + Menaquinone 8 [cytosol]
   Genes: k141_224_26
   MetaNetX MNXR97034

4. Menaquinone:FAD oxidoreductase (FADMQOR)
   FADH2 + Menaquinone 8 -> FAD + Menaquinol 8  (cytosol)
   Genes: k141_109_2 or k141_109_3 or k141_14_69
   MetaNetX MNXR99213

5. Menaquinone cytochrome oxidoreductase (periplasmic) 3 proton translocated / 2e- (CYTMQOR3pp)
   2 Ferricytochrome c [cytosol] + H+ [cytosol] + Menaquinol 8 [cytosol] -> 2 Ferrocytochrome C [cytosol] + 3 H+ [periplasm] + Menaquinone 8 [cytosol]
   Genes: k141_209_8
   MetaNetX MNXR138201

6. Formate Dehydrogenase (menaquinone-8) (periplasm) 2 protons (FDH5r2pp), EC 1.2.2.1
   Formate [periplasm] + 3 H+ [cytosol] + Menaquinone 8 [cytosol] -> CO2 [periplasm] + 2 H+ [periplasm] + Menaquinol 8 [cytosol]
   Genes: k141_160_4 and k141_160_5
   MetaNetX MNXR99482

7. Hydrogenase (menaquinone8: 2 protons) (HYD2)
   Hydrogen [cytosol] + 2 H+ [cytosol] + Menaquinone 8 [cytosol] -> 2 H+ [extracellular space] + Menaquinol 8 [cytosol]
   Genes: k141_128_9 and k141_215_155 and k141_74_52 and k141_74_70 and k141_74_71
   Rhea 29051, 29052; MetaNetX MNXR100754